irreversible_cochliobolus_maize_leaf_community (niazchebuet/mazie_CH): Reactions with no subsystem (part 4 of 174)
Organism: an organism or community that the file does not name
3767 reactions and 3447 genes.

403. (fwd) (MR00161[d]_FWD)
   Amino-Acids-20 + (5-L-Glutamyl)-Peptide -> 5-L-Glutamyl-L-Amino-Acid + Peptides  (d)
   Genes: GRMZM2G353213 or GRMZM2G004957 or GRMZM2G353213 or GRMZM2G091419 or GRMZM2G353213 or GRMZM2G061156 or GRMZM2G353213 or GRMZM2G114394 or GRMZM2G353213 or GRMZM2G476049 or GRMZM2G353213 or GRMZM2G099452 or GRMZM2G353213 or GRMZM2G097043 or GRMZM2G353213 or GRMZM2G390489 or GRMZM2G353213 or GRMZM2G055585 or GRMZM2G353213 or GRMZM2G080825 or GRMZM2G353213 or AC198700.2_FGP004 or GRMZM2G353213 or GRMZM2G703211 or GRMZM2G353213 or GRMZM2G118063 or GRMZM2G353213 or GRMZM2G017856 or GRMZM2G353213 or GRMZM2G063478 or GRMZM2G353213 or GRMZM5G863550 or GRMZM2G353213 or GRMZM2G341698 or GRMZM2G353213 or GRMZM2G095115 or GRMZM2G353213 or GRMZM2G139600 or GRMZM2G353213 or GRMZM2G416622 or GRMZM2G353213 or GRMZM2G128333 or GRMZM2G353213 or GRMZM2G063672 or GRMZM2G353213 or GRMZM2G050003 or GRMZM2G353213 or GRMZM2G031724 or GRMZM2G353213 or GRMZM2G105682 or GRMZM2G353213 or GRMZM5G868168 or GRMZM2G353213 or GRMZM2G177142 or GRMZM2G353213 or GRMZM2G153666 or GRMZM2G353213 or GRMZM2G310758 or GRMZM2G353213 or GRMZM2G069016 or GRMZM2G353213 or GRMZM2G141461 or GRMZM2G353213 or GRMZM2G381739 or GRMZM2G353213 or GRMZM2G414621 or GRMZM2G353213 or ocl5a or GRMZM2G353213 or GRMZM2G151444 or GRMZM2G353213 or GRMZM2G022679 or GRMZM2G353213 or GRMZM2G152057 or GRMZM2G353213 or GRMZM2G064473 or GRMZM2G353213 or GRMZM5G848138 or GRMZM2G353213 or GRMZM2G065073 or GRMZM2G353213 or GRMZM2G169704 or GRMZM2G004957 or GRMZM2G091419 or GRMZM2G004957 or GRMZM2G061156 or GRMZM2G004957 or GRMZM2G114394 or GRMZM2G004957 or GRMZM2G476049 or GRMZM2G004957 or GRMZM2G099452 or GRMZM2G004957 or GRMZM2G097043 or GRMZM2G004957 or GRMZM2G390489 or GRMZM2G004957 or GRMZM2G055585 or GRMZM2G004957 or GRMZM2G080825 or GRMZM2G004957 or AC198700.2_FGP004 or GRMZM2G004957 or GRMZM2G703211 or GRMZM2G004957 or GRMZM2G118063 or GRMZM2G004957 or GRMZM2G017856 or GRMZM2G004957 or GRMZM2G063478 or GRMZM2G004957 or GRMZM5G863550 or GRMZM2G004957 or GRMZM2G341698 or GRMZM2G004957 or GRMZM2G095115 or GRMZM2G004957 or GRMZM2G139600 or GRMZM2G004957 or GRMZM2G416622 or GRMZM2G004957 or GRMZM2G128333 or GRMZM2G004957 or GRMZM2G063672 or GRMZM2G004957 or GRMZM2G050003 or GRMZM2G004957 or GRMZM2G031724 or GRMZM2G004957 or GRMZM2G105682 or GRMZM2G004957 or GRMZM5G868168 or GRMZM2G004957 or GRMZM2G177142 or GRMZM2G004957 or GRMZM2G153666 or GRMZM2G004957 or GRMZM2G310758 or GRMZM2G004957 or GRMZM2G069016 or GRMZM2G004957 or GRMZM2G141461 or GRMZM2G004957 or GRMZM2G381739 or GRMZM2G004957 or GRMZM2G414621 or GRMZM2G004957 or ocl5a or GRMZM2G004957 or GRMZM2G151444 or GRMZM2G004957 or GRMZM2G022679 or GRMZM2G004957 or GRMZM2G152057 or GRMZM2G004957 or GRMZM2G064473 or GRMZM2G004957 or GRMZM5G848138 or GRMZM2G004957 or GRMZM2G065073 or GRMZM2G004957 or GRMZM2G169704 or GRMZM2G091419 or GRMZM2G061156 or GRMZM2G091419 or GRMZM2G114394 or GRMZM2G091419 or GRMZM2G476049 or GRMZM2G091419 or GRMZM2G099452 or GRMZM2G091419 or GRMZM2G097043 or GRMZM2G091419 or GRMZM2G390489 or GRMZM2G091419 or GRMZM2G055585 or GRMZM2G091419 or GRMZM2G080825 or GRMZM2G091419 or AC198700.2_FGP004 or GRMZM2G091419 or GRMZM2G703211 or GRMZM2G091419 or GRMZM2G118063 or GRMZM2G091419 or GRMZM2G017856 or GRMZM2G091419 or GRMZM2G063478 or GRMZM2G091419 or GRMZM5G863550 or GRMZM2G091419 or GRMZM2G341698 or GRMZM2G091419 or GRMZM2G095115 or GRMZM2G091419 or GRMZM2G139600 or GRMZM2G091419 or GRMZM2G416622 or GRMZM2G091419 or GRMZM2G128333 or GRMZM2G091419 or GRMZM2G063672 or GRMZM2G091419 or GRMZM2G050003 or GRMZM2G091419 or GRMZM2G031724 or GRMZM2G091419 or GRMZM2G105682 or GRMZM2G091419 or GRMZM5G868168 or GRMZM2G091419 or GRMZM2G177142 or GRMZM2G091419 or GRMZM2G153666 or GRMZM2G091419 or GRMZM2G310758 or GRMZM2G091419 or GRMZM2G069016 or GRMZM2G091419 or GRMZM2G141461 or GRMZM2G091419 or GRMZM2G381739 or GRMZM2G091419 or GRMZM2G414621 or GRMZM2G091419 or ocl5a or GRMZM2G091419 or GRMZM2G151444 or GRMZM2G091419 or GRMZM2G022679 or GRMZM2G091419 or GRMZM2G152057 or GRMZM2G091419 or GRMZM2G064473 or GRMZM2G091419 or GRMZM5G848138 or GRMZM2G091419 or GRMZM2G065073 or GRMZM2G091419 or GRMZM2G169704 or GRMZM2G061156 or GRMZM2G114394 or GRMZM2G061156 or GRMZM2G476049 or GRMZM2G061156 or GRMZM2G099452 or GRMZM2G061156 or GRMZM2G097043 or GRMZM2G061156 or GRMZM2G390489 or GRMZM2G061156 or GRMZM2G055585 or GRMZM2G061156 or GRMZM2G080825 or GRMZM2G061156 or AC198700.2_FGP004 or GRMZM2G061156 or GRMZM2G703211 or GRMZM2G061156 or GRMZM2G118063 or GRMZM2G061156 or GRMZM2G017856 or GRMZM2G061156 or GRMZM2G063478 or GRMZM2G061156 or GRMZM5G863550 or GRMZM2G061156 or GRMZM2G341698 or GRMZM2G061156 or GRMZM2G095115 or GRMZM2G061156 or GRMZM2G139600 or GRMZM2G061156 or GRMZM2G416622 or GRMZM2G061156 or GRMZM2G128333 or GRMZM2G061156 or GRMZM2G063672 or GRMZM2G061156 or GRMZM2G050003 or GRMZM2G061156 or GRMZM2G031724 or GRMZM2G061156 or GRMZM2G105682 or GRMZM2G061156 or GRMZM5G868168 or GRMZM2G061156 or GRMZM2G177142 or GRMZM2G061156 or GRMZM2G153666 or GRMZM2G061156 or GRMZM2G310758 or GRMZM2G061156 or GRMZM2G069016 or GRMZM2G061156 or GRMZM2G141461 or GRMZM2G061156 or GRMZM2G381739 or GRMZM2G061156 or GRMZM2G414621 or GRMZM2G061156 or ocl5a or GRMZM2G061156 or GRMZM2G151444 or GRMZM2G061156 or GRMZM2G022679 or GRMZM2G061156 or GRMZM2G152057 or GRMZM2G061156 or GRMZM2G064473 or GRMZM2G061156 or GRMZM5G848138 or GRMZM2G061156 or GRMZM2G065073 or GRMZM2G061156 or GRMZM2G169704 or GRMZM2G114394 or GRMZM2G476049 or GRMZM2G114394 or GRMZM2G099452 or GRMZM2G114394 or GRMZM2G097043 or GRMZM2G114394 or GRMZM2G390489 or GRMZM2G114394 or GRMZM2G055585 or GRMZM2G114394 or GRMZM2G080825 or GRMZM2G114394 or AC198700.2_FGP004 or GRMZM2G114394 or GRMZM2G703211 or GRMZM2G114394 or GRMZM2G118063 or GRMZM2G114394 or GRMZM2G017856 or GRMZM2G114394 or GRMZM2G063478 or GRMZM2G114394 or GRMZM5G863550 or GRMZM2G114394 or GRMZM2G341698 or GRMZM2G114394 or GRMZM2G095115 or GRMZM2G114394 or GRMZM2G139600 or GRMZM2G114394 or GRMZM2G416622 or GRMZM2G114394 or GRMZM2G128333 or GRMZM2G114394 or GRMZM2G063672 or GRMZM2G114394 or GRMZM2G050003 or GRMZM2G114394 or GRMZM2G031724 or GRMZM2G114394 or GRMZM2G105682 or GRMZM2G114394 or GRMZM5G868168 or GRMZM2G114394 or GRMZM2G177142 or GRMZM2G114394 or GRMZM2G153666 or GRMZM2G114394 or GRMZM2G310758 or GRMZM2G114394 or GRMZM2G069016 or GRMZM2G114394 or GRMZM2G141461 or GRMZM2G114394 or GRMZM2G381739 or GRMZM2G114394 or GRMZM2G414621 or GRMZM2G114394 or ocl5a or GRMZM2G114394 or GRMZM2G151444 or GRMZM2G114394 or GRMZM2G022679 or GRMZM2G114394 or GRMZM2G152057 or GRMZM2G114394 or GRMZM2G064473 or GRMZM2G114394 or GRMZM5G848138 or GRMZM2G114394 or GRMZM2G065073 or GRMZM2G114394 or GRMZM2G169704 or GRMZM2G476049 or GRMZM2G099452 or GRMZM2G476049 or GRMZM2G097043 or GRMZM2G476049 or GRMZM2G390489 or GRMZM2G476049 or GRMZM2G055585 or GRMZM2G476049 or GRMZM2G080825 or GRMZM2G476049 or AC198700.2_FGP004 or GRMZM2G476049 or GRMZM2G703211 or GRMZM2G476049 or GRMZM2G118063 or GRMZM2G476049 or GRMZM2G017856 or GRMZM2G476049 or GRMZM2G063478 or GRMZM2G476049 or GRMZM5G863550 or GRMZM2G476049 or GRMZM2G341698 or GRMZM2G476049 or GRMZM2G095115 or GRMZM2G476049 or GRMZM2G139600 or GRMZM2G476049 or GRMZM2G416622 or GRMZM2G476049 or GRMZM2G128333 or GRMZM2G476049 or GRMZM2G063672 or GRMZM2G476049 or GRMZM2G050003 or GRMZM2G476049 or GRMZM2G031724 or GRMZM2G476049 or GRMZM2G105682 or GRMZM2G476049 or GRMZM5G868168 or GRMZM2G476049 or GRMZM2G177142 or GRMZM2G476049 or GRMZM2G153666 or GRMZM2G476049 or GRMZM2G310758 or GRMZM2G476049 or GRMZM2G069016 or GRMZM2G476049 or GRMZM2G141461 or GRMZM2G476049 or GRMZM2G381739 or GRMZM2G476049 or GRMZM2G414621 or GRMZM2G476049 or ocl5a or GRMZM2G476049 or GRMZM2G151444 or GRMZM2G476049 or GRMZM2G022679 or GRMZM2G476049 or GRMZM2G152057 or GRMZM2G476049 or GRMZM2G064473 or GRMZM2G476049 or GRMZM5G848138 or GRMZM2G476049 or GRMZM2G065073 or GRMZM2G476049 or GRMZM2G169704 or GRMZM2G099452 or GRMZM2G097043 or GRMZM2G099452 or GRMZM2G390489 or GRMZM2G099452 or GRMZM2G055585 or GRMZM2G099452 or GRMZM2G080825 or GRMZM2G099452 or AC198700.2_FGP004 or GRMZM2G099452 or GRMZM2G703211 or GRMZM2G099452 or GRMZM2G118063 or GRMZM2G099452 or GRMZM2G017856 or GRMZM2G099452 or GRMZM2G063478 or GRMZM2G099452 or GRMZM5G863550 or GRMZM2G099452 or GRMZM2G341698 or GRMZM2G099452 or GRMZM2G095115 or GRMZM2G099452 or GRMZM2G139600 or GRMZM2G099452 or GRMZM2G416622 or GRMZM2G099452 or GRMZM2G128333 or GRMZM2G099452 or GRMZM2G063672 or GRMZM2G099452 or GRMZM2G050003 or GRMZM2G099452 or GRMZM2G031724 or GRMZM2G099452 or GRMZM2G105682 or GRMZM2G099452 or GRMZM5G868168 or GRMZM2G099452 or GRMZM2G177142 or GRMZM2G099452 or GRMZM2G153666 or GRMZM2G099452 or GRMZM2G310758 or GRMZM2G099452 or GRMZM2G069016 or GRMZM2G099452 or GRMZM2G141461 or GRMZM2G099452 or GRMZM2G381739 or GRMZM2G099452 or GRMZM2G414621 or GRMZM2G099452 or ocl5a or GRMZM2G099452 or GRMZM2G151444 or GRMZM2G099452 or GRMZM2G022679 or GRMZM2G099452 or GRMZM2G152057 or GRMZM2G099452 or GRMZM2G064473 or GRMZM2G099452 or GRMZM5G848138 or GRMZM2G099452 or GRMZM2G065073 or GRMZM2G099452 or GRMZM2G169704 or GRMZM2G097043 or GRMZM2G390489 or GRMZM2G097043 or GRMZM2G055585 or GRMZM2G097043 or GRMZM2G080825 or GRMZM2G097043 or AC198700.2_FGP004 or GRMZM2G097043 or GRMZM2G703211 or GRMZM2G097043 or GRMZM2G118063 or GRMZM2G097043 or GRMZM2G017856 or GRMZM2G097043 or GRMZM2G063478 or GRMZM2G097043 or GRMZM5G863550 or GRMZM2G097043 or GRMZM2G341698 or GRMZM2G097043 or GRMZM2G095115 or GRMZM2G097043 or GRMZM2G139600 or GRMZM2G097043 or GRMZM2G416622 or GRMZM2G097043 or GRMZM2G128333 or GRMZM2G097043 or GRMZM2G063672 or GRMZM2G097043 or GRMZM2G050003 or GRMZM2G097043 or GRMZM2G031724 or GRMZM2G097043 or GRMZM2G105682 or GRMZM2G097043 or GRMZM5G868168 or GRMZM2G097043 or GRMZM2G177142 or GRMZM2G097043 or GRMZM2G153666 or GRMZM2G097043 or GRMZM2G310758 or GRMZM2G097043 or GRMZM2G069016 or GRMZM2G097043 or GRMZM2G141461 or GRMZM2G097043 or GRMZM2G381739 or GRMZM2G097043 or GRMZM2G414621 or GRMZM2G097043 or ocl5a or GRMZM2G097043 or GRMZM2G151444 or GRMZM2G097043 or GRMZM2G022679 or GRMZM2G097043 or GRMZM2G152057 or GRMZM2G097043 or GRMZM2G064473 or GRMZM2G097043 or GRMZM5G848138 or GRMZM2G097043 or GRMZM2G065073 or GRMZM2G097043 or GRMZM2G169704 or GRMZM2G390489 or GRMZM2G055585 or GRMZM2G390489 or GRMZM2G080825 or GRMZM2G390489 or AC198700.2_FGP004 or GRMZM2G390489 or GRMZM2G703211 or GRMZM2G390489 or GRMZM2G118063 or GRMZM2G390489 or GRMZM2G017856 or GRMZM2G390489 or GRMZM2G063478 or GRMZM2G390489 or GRMZM5G863550 or GRMZM2G390489 or GRMZM2G341698 or GRMZM2G390489 or GRMZM2G095115 or GRMZM2G390489 or GRMZM2G139600 or GRMZM2G390489 or GRMZM2G416622 or GRMZM2G390489 or GRMZM2G128333 or GRMZM2G390489 or GRMZM2G063672 or GRMZM2G390489 or GRMZM2G050003 or GRMZM2G390489 or GRMZM2G031724 or GRMZM2G390489 or GRMZM2G105682 or GRMZM2G390489 or GRMZM5G868168 or GRMZM2G390489 or GRMZM2G177142 or GRMZM2G390489 or GRMZM2G153666 or GRMZM2G390489 or GRMZM2G310758 or GRMZM2G390489 or GRMZM2G069016 or GRMZM2G390489 or GRMZM2G141461 or GRMZM2G390489 or GRMZM2G381739 or GRMZM2G390489 or GRMZM2G414621 or GRMZM2G390489 or ocl5a or GRMZM2G390489 or GRMZM2G151444 or GRMZM2G390489 or GRMZM2G022679 or GRMZM2G390489 or GRMZM2G152057 or GRMZM2G390489 or GRMZM2G064473 or GRMZM2G390489 or GRMZM5G848138 or GRMZM2G390489 or GRMZM2G065073 or GRMZM2G390489 or GRMZM2G169704 or GRMZM2G055585 or GRMZM2G080825 or GRMZM2G055585 or AC198700.2_FGP004 or GRMZM2G055585 or GRMZM2G703211 or GRMZM2G055585 or GRMZM2G118063 or GRMZM2G055585 or GRMZM2G017856 or GRMZM2G055585 or GRMZM2G063478 or GRMZM2G055585 or GRMZM5G863550 or GRMZM2G055585 or GRMZM2G341698 or GRMZM2G055585 or GRMZM2G095115 or GRMZM2G055585 or GRMZM2G139600 or GRMZM2G055585 or GRMZM2G416622 or GRMZM2G055585 or GRMZM2G128333 or GRMZM2G055585 or GRMZM2G063672 or GRMZM2G055585 or GRMZM2G050003 or GRMZM2G055585 or GRMZM2G031724 or GRMZM2G055585 or GRMZM2G105682 or GRMZM2G055585 or GRMZM5G868168 or GRMZM2G055585 or GRMZM2G177142 or GRMZM2G055585 or GRMZM2G153666 or GRMZM2G055585 or GRMZM2G310758 or GRMZM2G055585 or GRMZM2G069016 or GRMZM2G055585 or GRMZM2G141461 or GRMZM2G055585 or GRMZM2G381739 or GRMZM2G055585 or GRMZM2G414621 or GRMZM2G055585 or ocl5a or GRMZM2G055585 or GRMZM2G151444 or GRMZM2G055585 or GRMZM2G022679 or GRMZM2G055585 or GRMZM2G152057 or GRMZM2G055585 or GRMZM2G064473 or GRMZM2G055585 or GRMZM5G848138 or GRMZM2G055585 or GRMZM2G065073 or GRMZM2G055585 or GRMZM2G169704 or GRMZM2G080825 or AC198700.2_FGP004 or GRMZM2G080825 or GRMZM2G703211 or GRMZM2G080825 or GRMZM2G118063 or GRMZM2G080825 or GRMZM2G017856 or GRMZM2G080825 or GRMZM2G063478 or GRMZM2G080825 or GRMZM5G863550 or GRMZM2G080825 or GRMZM2G341698 or GRMZM2G080825 or GRMZM2G095115 or GRMZM2G080825 or GRMZM2G139600 or GRMZM2G080825 or GRMZM2G416622 or GRMZM2G080825 or GRMZM2G128333 or GRMZM2G080825 or GRMZM2G063672 or GRMZM2G080825 or GRMZM2G050003 or GRMZM2G080825 or GRMZM2G031724 or GRMZM2G080825 or GRMZM2G105682 or GRMZM2G080825 or GRMZM5G868168 or GRMZM2G080825 or GRMZM2G177142 or GRMZM2G080825 or GRMZM2G153666 or GRMZM2G080825 or GRMZM2G310758 or GRMZM2G080825 or GRMZM2G069016 or GRMZM2G080825 or GRMZM2G141461 or GRMZM2G080825 or GRMZM2G381739 or GRMZM2G080825 or GRMZM2G414621 or GRMZM2G080825 or ocl5a or GRMZM2G080825 or GRMZM2G151444 or GRMZM2G080825 or GRMZM2G022679 or GRMZM2G080825 or GRMZM2G152057 or GRMZM2G080825 or GRMZM2G064473 or GRMZM2G080825 or GRMZM5G848138 or GRMZM2G080825 or GRMZM2G065073 or GRMZM2G080825 or GRMZM2G169704 or AC198700.2_FGP004 or GRMZM2G703211 or AC198700.2_FGP004 or GRMZM2G118063 or AC198700.2_FGP004 or GRMZM2G017856 or AC198700.2_FGP004 or GRMZM2G063478 or AC198700.2_FGP004 or GRMZM5G863550 or AC198700.2_FGP004 or GRMZM2G341698 or AC198700.2_FGP004 or GRMZM2G095115 or AC198700.2_FGP004 or GRMZM2G139600 or AC198700.2_FGP004 or GRMZM2G416622 or AC198700.2_FGP004 or GRMZM2G128333 or AC198700.2_FGP004 or GRMZM2G063672 or AC198700.2_FGP004 or GRMZM2G050003 or AC198700.2_FGP004 or GRMZM2G031724 or AC198700.2_FGP004 or GRMZM2G105682 or AC198700.2_FGP004 or GRMZM5G868168 or AC198700.2_FGP004 or GRMZM2G177142 or AC198700.2_FGP004 or GRMZM2G153666 or AC198700.2_FGP004 or GRMZM2G310758 or AC198700.2_FGP004 or GRMZM2G069016 or AC198700.2_FGP004 or GRMZM2G141461 or AC198700.2_FGP004 or GRMZM2G381739 or AC198700.2_FGP004 or GRMZM2G414621 or AC198700.2_FGP004 or ocl5a or AC198700.2_FGP004 or GRMZM2G151444 or AC198700.2_FGP004 or GRMZM2G022679 or AC198700.2_FGP004 or GRMZM2G152057 or AC198700.2_FGP004 or GRMZM2G064473 or AC198700.2_FGP004 or GRMZM5G848138 or AC198700.2_FGP004 or GRMZM2G065073 or AC198700.2_FGP004 or GRMZM2G169704 or GRMZM2G703211 or GRMZM2G118063 or GRMZM2G703211 or GRMZM2G017856 or GRMZM2G703211 or GRMZM2G063478 or GRMZM2G703211 or GRMZM5G863550 or GRMZM2G703211 or GRMZM2G341698 or GRMZM2G703211 or GRMZM2G095115 or GRMZM2G703211 or GRMZM2G139600 or GRMZM2G703211 or GRMZM2G416622 or GRMZM2G703211 or GRMZM2G128333 or GRMZM2G703211 or GRMZM2G063672 or GRMZM2G703211 or GRMZM2G050003 or GRMZM2G703211 or GRMZM2G031724 or GRMZM2G703211 or GRMZM2G105682 or GRMZM2G703211 or GRMZM5G868168 or GRMZM2G703211 or GRMZM2G177142 or GRMZM2G703211 or GRMZM2G153666 or GRMZM2G703211 or GRMZM2G310758 or GRMZM2G703211 or GRMZM2G069016 or GRMZM2G703211 or GRMZM2G141461 or GRMZM2G703211 or GRMZM2G381739 or GRMZM2G703211 or GRMZM2G414621 or GRMZM2G703211 or ocl5a or GRMZM2G703211 or GRMZM2G151444 or GRMZM2G703211 or GRMZM2G022679 or GRMZM2G703211 or GRMZM2G152057 or GRMZM2G703211 or GRMZM2G064473 or GRMZM2G703211 or GRMZM5G848138 or GRMZM2G703211 or GRMZM2G065073 or GRMZM2G703211 or GRMZM2G169704 or GRMZM2G118063 or GRMZM2G017856 or GRMZM2G118063 or GRMZM2G063478 or GRMZM2G118063 or GRMZM5G863550 or GRMZM2G118063 or GRMZM2G341698 or GRMZM2G118063 or GRMZM2G095115 or GRMZM2G118063 or GRMZM2G139600 or GRMZM2G118063 or GRMZM2G416622 or GRMZM2G118063 or GRMZM2G128333 or GRMZM2G118063 or GRMZM2G063672 or GRMZM2G118063 or GRMZM2G050003 or GRMZM2G118063 or GRMZM2G031724 or GRMZM2G118063 or GRMZM2G105682 or GRMZM2G118063 or GRMZM5G868168 or GRMZM2G118063 or GRMZM2G177142 or GRMZM2G118063 or GRMZM2G153666 or GRMZM2G118063 or GRMZM2G310758 or GRMZM2G118063 or GRMZM2G069016 or GRMZM2G118063 or GRMZM2G141461 or GRMZM2G118063 or GRMZM2G381739 or GRMZM2G118063 or GRMZM2G414621 or GRMZM2G118063 or ocl5a or GRMZM2G118063 or GRMZM2G151444 or GRMZM2G118063 or GRMZM2G022679 or GRMZM2G118063 or GRMZM2G152057 or GRMZM2G118063 or GRMZM2G064473 or GRMZM2G118063 or GRMZM5G848138 or GRMZM2G118063 or GRMZM2G065073 or GRMZM2G118063 or GRMZM2G169704 or GRMZM2G017856 or GRMZM2G063478 or GRMZM2G017856 or GRMZM5G863550 or GRMZM2G017856 or GRMZM2G341698 or GRMZM2G017856 or GRMZM2G095115 or GRMZM2G017856 or GRMZM2G139600 or GRMZM2G017856 or GRMZM2G416622 or GRMZM2G017856 or GRMZM2G128333 or GRMZM2G017856 or GRMZM2G063672 or GRMZM2G017856 or GRMZM2G050003 or GRMZM2G017856 or GRMZM2G031724 or GRMZM2G017856 or GRMZM2G105682 or GRMZM2G017856 or GRMZM5G868168 or GRMZM2G017856 or GRMZM2G177142 or GRMZM2G017856 or GRMZM2G153666 or GRMZM2G017856 or GRMZM2G310758 or GRMZM2G017856 or GRMZM2G069016 or GRMZM2G017856 or GRMZM2G141461 or GRMZM2G017856 or GRMZM2G381739 or GRMZM2G017856 or GRMZM2G414621 or GRMZM2G017856 or ocl5a or GRMZM2G017856 or GRMZM2G151444 or GRMZM2G017856 or GRMZM2G022679 or GRMZM2G017856 or GRMZM2G152057 or GRMZM2G017856 or GRMZM2G064473 or GRMZM2G017856 or GRMZM5G848138 or GRMZM2G017856 or GRMZM2G065073 or GRMZM2G017856 or GRMZM2G169704 or GRMZM2G063478 or GRMZM5G863550 or GRMZM2G063478 or GRMZM2G341698 or GRMZM2G063478 or GRMZM2G095115 or GRMZM2G063478 or GRMZM2G139600 or GRMZM2G063478 or GRMZM2G416622 or GRMZM2G063478 or GRMZM2G128333 or GRMZM2G063478 or GRMZM2G063672 or GRMZM2G063478 or GRMZM2G050003 or GRMZM2G063478 or GRMZM2G031724 or GRMZM2G063478 or GRMZM2G105682 or GRMZM2G063478 or GRMZM5G868168 or GRMZM2G063478 or GRMZM2G177142 or GRMZM2G063478 or GRMZM2G153666 or GRMZM2G063478 or GRMZM2G310758 or GRMZM2G063478 or GRMZM2G069016 or GRMZM2G063478 or GRMZM2G141461 or GRMZM2G063478 or GRMZM2G381739 or GRMZM2G063478 or GRMZM2G414621 or GRMZM2G063478 or ocl5a or GRMZM2G063478 or GRMZM2G151444 or GRMZM2G063478 or GRMZM2G022679 or GRMZM2G063478 or GRMZM2G152057 or GRMZM2G063478 or GRMZM2G064473 or GRMZM2G063478 or GRMZM5G848138 or GRMZM2G063478 or GRMZM2G065073 or GRMZM2G063478 or GRMZM2G169704 or GRMZM5G863550 or GRMZM2G341698 or GRMZM5G863550 or GRMZM2G095115 or GRMZM5G863550 or GRMZM2G139600 or GRMZM5G863550 or GRMZM2G416622 or GRMZM5G863550 or GRMZM2G128333 or GRMZM5G863550 or GRMZM2G063672 or GRMZM5G863550 or GRMZM2G050003 or GRMZM5G863550 or GRMZM2G031724 or GRMZM5G863550 or GRMZM2G105682 or GRMZM5G863550 or GRMZM5G868168 or GRMZM5G863550 or GRMZM2G177142 or GRMZM5G863550 or GRMZM2G153666 or GRMZM5G863550 or GRMZM2G310758 or GRMZM5G863550 or GRMZM2G069016 or GRMZM5G863550 or GRMZM2G141461 or GRMZM5G863550 or GRMZM2G381739 or GRMZM5G863550 or GRMZM2G414621 or GRMZM5G863550 or ocl5a or GRMZM5G863550 or GRMZM2G151444 or GRMZM5G863550 or GRMZM2G022679 or GRMZM5G863550 or GRMZM2G152057 or GRMZM5G863550 or GRMZM2G064473 or GRMZM5G863550 or GRMZM5G848138 or GRMZM5G863550 or GRMZM2G065073 or GRMZM5G863550 or GRMZM2G169704 or GRMZM2G341698 or GRMZM2G095115 or GRMZM2G341698 or GRMZM2G139600 or GRMZM2G341698 or GRMZM2G416622 or GRMZM2G341698 or GRMZM2G128333 or GRMZM2G341698 or GRMZM2G063672 or GRMZM2G341698 or GRMZM2G050003 or GRMZM2G341698 or GRMZM2G031724 or GRMZM2G341698 or GRMZM2G105682 or GRMZM2G341698 or GRMZM5G868168 or GRMZM2G341698 or GRMZM2G177142 or GRMZM2G341698 or GRMZM2G153666 or GRMZM2G341698 or GRMZM2G310758 or GRMZM2G341698 or GRMZM2G069016 or GRMZM2G341698 or GRMZM2G141461 or GRMZM2G341698 or GRMZM2G381739 or GRMZM2G341698 or GRMZM2G414621 or GRMZM2G341698 or ocl5a or GRMZM2G341698 or GRMZM2G151444 or GRMZM2G341698 or GRMZM2G022679 or GRMZM2G341698 or GRMZM2G152057 or GRMZM2G341698 or GRMZM2G064473 or GRMZM2G341698 or GRMZM5G848138 or GRMZM2G341698 or GRMZM2G065073 or GRMZM2G341698 or GRMZM2G169704 or GRMZM2G095115 or GRMZM2G139600 or GRMZM2G095115 or GRMZM2G416622 or GRMZM2G095115 or GRMZM2G128333 or GRMZM2G095115 or GRMZM2G063672 or GRMZM2G095115 or GRMZM2G050003 or GRMZM2G095115 or GRMZM2G031724 or GRMZM2G095115 or GRMZM2G105682 or GRMZM2G095115 or GRMZM5G868168 or GRMZM2G095115 or GRMZM2G177142 or GRMZM2G095115 or GRMZM2G153666 or GRMZM2G095115 or GRMZM2G310758 or GRMZM2G095115 or GRMZM2G069016 or GRMZM2G095115 or GRMZM2G141461 or GRMZM2G095115 or GRMZM2G381739 or GRMZM2G095115 or GRMZM2G414621 or GRMZM2G095115 or ocl5a or GRMZM2G095115 or GRMZM2G151444 or GRMZM2G095115 or GRMZM2G022679 or GRMZM2G095115 or GRMZM2G152057 or GRMZM2G095115 or GRMZM2G064473 or GRMZM2G095115 or GRMZM5G848138 or GRMZM2G095115 or GRMZM2G065073 or GRMZM2G095115 or GRMZM2G169704 or GRMZM2G139600 or GRMZM2G416622 or GRMZM2G139600 or GRMZM2G128333 or GRMZM2G139600 or GRMZM2G063672 or GRMZM2G139600 or GRMZM2G050003 or GRMZM2G139600 or GRMZM2G031724 or GRMZM2G139600 or GRMZM2G105682 or GRMZM2G139600 or GRMZM5G868168 or GRMZM2G139600 or GRMZM2G177142 or GRMZM2G139600 or GRMZM2G153666 or GRMZM2G139600 or GRMZM2G310758 or GRMZM2G139600 or GRMZM2G069016 or GRMZM2G139600 or GRMZM2G141461 or GRMZM2G139600 or GRMZM2G381739 or GRMZM2G139600 or GRMZM2G414621 or GRMZM2G139600 or ocl5a or GRMZM2G139600 or GRMZM2G151444 or GRMZM2G139600 or GRMZM2G022679 or GRMZM2G139600 or GRMZM2G152057 or GRMZM2G139600 or GRMZM2G064473 or GRMZM2G139600 or GRMZM5G848138 or GRMZM2G139600 or GRMZM2G065073 or GRMZM2G139600 or GRMZM2G169704 or GRMZM2G416622 or GRMZM2G128333 or GRMZM2G416622 or GRMZM2G063672 or GRMZM2G416622 or GRMZM2G050003 or GRMZM2G416622 or GRMZM2G031724 or GRMZM2G416622 or GRMZM2G105682 or GRMZM2G416622 or GRMZM5G868168 or GRMZM2G416622 or GRMZM2G177142 or GRMZM2G416622 or GRMZM2G153666 or GRMZM2G416622 or GRMZM2G310758 or GRMZM2G416622 or GRMZM2G069016 or GRMZM2G416622 or GRMZM2G141461 or GRMZM2G416622 or GRMZM2G381739 or GRMZM2G416622 or GRMZM2G414621 or GRMZM2G416622 or ocl5a or GRMZM2G416622 or GRMZM2G151444 or GRMZM2G416622 or GRMZM2G022679 or GRMZM2G416622 or GRMZM2G152057 or GRMZM2G416622 or GRMZM2G064473 or GRMZM2G416622 or GRMZM5G848138 or GRMZM2G416622 or GRMZM2G065073 or GRMZM2G416622 or GRMZM2G169704 or GRMZM2G128333 or GRMZM2G063672 or GRMZM2G128333 or GRMZM2G050003 or GRMZM2G128333 or GRMZM2G031724 or GRMZM2G128333 or GRMZM2G105682 or GRMZM2G128333 or GRMZM5G868168 or GRMZM2G128333 or GRMZM2G177142 or GRMZM2G128333 or GRMZM2G153666 or GRMZM2G128333 or GRMZM2G310758 or GRMZM2G128333 or GRMZM2G069016 or GRMZM2G128333 or GRMZM2G141461 or GRMZM2G128333 or GRMZM2G381739 or GRMZM2G128333 or GRMZM2G414621 or GRMZM2G128333 or ocl5a or GRMZM2G128333 or GRMZM2G151444 or GRMZM2G128333 or GRMZM2G022679 or GRMZM2G128333 or GRMZM2G152057 or GRMZM2G128333 or GRMZM2G064473 or GRMZM2G128333 or GRMZM5G848138 or GRMZM2G128333 or GRMZM2G065073 or GRMZM2G128333 or GRMZM2G169704 or GRMZM2G063672 or GRMZM2G050003 or GRMZM2G063672 or GRMZM2G031724 or GRMZM2G063672 or GRMZM2G105682 or GRMZM2G063672 or GRMZM5G868168 or GRMZM2G063672 or GRMZM2G177142 or GRMZM2G063672 or GRMZM2G153666 or GRMZM2G063672 or GRMZM2G310758 or GRMZM2G063672 or GRMZM2G069016 or GRMZM2G063672 or GRMZM2G141461 or GRMZM2G063672 or GRMZM2G381739 or GRMZM2G063672 or GRMZM2G414621 or GRMZM2G063672 or ocl5a or GRMZM2G063672 or GRMZM2G151444 or GRMZM2G063672 or GRMZM2G022679 or GRMZM2G063672 or GRMZM2G152057 or GRMZM2G063672 or GRMZM2G064473 or GRMZM2G063672 or GRMZM5G848138 or GRMZM2G063672 or GRMZM2G065073 or GRMZM2G063672 or GRMZM2G169704 or GRMZM2G050003 or GRMZM2G031724 or GRMZM2G050003 or GRMZM2G105682 or GRMZM2G050003 or GRMZM5G868168 or GRMZM2G050003 or GRMZM2G177142 or GRMZM2G050003 or GRMZM2G153666 or GRMZM2G050003 or GRMZM2G310758 or GRMZM2G050003 or GRMZM2G069016 or GRMZM2G050003 or GRMZM2G141461 or GRMZM2G050003 or GRMZM2G381739 or GRMZM2G050003 or GRMZM2G414621 or GRMZM2G050003 or ocl5a or GRMZM2G050003 or GRMZM2G151444 or GRMZM2G050003 or GRMZM2G022679 or GRMZM2G050003 or GRMZM2G152057 or GRMZM2G050003 or GRMZM2G064473 or GRMZM2G050003 or GRMZM5G848138 or GRMZM2G050003 or GRMZM2G065073 or GRMZM2G050003 or GRMZM2G169704 or GRMZM2G031724 or GRMZM2G105682 or GRMZM2G031724 or GRMZM5G868168 or GRMZM2G031724 or GRMZM2G177142 or GRMZM2G031724 or GRMZM2G153666 or GRMZM2G031724 or GRMZM2G310758 or GRMZM2G031724 or GRMZM2G069016 or GRMZM2G031724 or GRMZM2G141461 or GRMZM2G031724 or GRMZM2G381739 or GRMZM2G031724 or GRMZM2G414621 or GRMZM2G031724 or ocl5a or GRMZM2G031724 or GRMZM2G151444 or GRMZM2G031724 or GRMZM2G022679 or GRMZM2G031724 or GRMZM2G152057 or GRMZM2G031724 or GRMZM2G064473 or GRMZM2G031724 or GRMZM5G848138 or GRMZM2G031724 or GRMZM2G065073 or GRMZM2G031724 or GRMZM2G169704 or GRMZM2G105682 or GRMZM5G868168 or GRMZM2G105682 or GRMZM2G177142 or GRMZM2G105682 or GRMZM2G153666 or GRMZM2G105682 or GRMZM2G310758 or GRMZM2G105682 or GRMZM2G069016 or GRMZM2G105682 or GRMZM2G141461 or GRMZM2G105682 or GRMZM2G381739 or GRMZM2G105682 or GRMZM2G414621 or GRMZM2G105682 or ocl5a or GRMZM2G105682 or GRMZM2G151444 or GRMZM2G105682 or GRMZM2G022679 or GRMZM2G105682 or GRMZM2G152057 or GRMZM2G105682 or GRMZM2G064473 or GRMZM2G105682 or GRMZM5G848138 or GRMZM2G105682 or GRMZM2G065073 or GRMZM2G105682 or GRMZM2G169704 or GRMZM5G868168 or GRMZM2G177142 or GRMZM5G868168 or GRMZM2G153666 or GRMZM5G868168 or GRMZM2G310758 or GRMZM5G868168 or GRMZM2G069016 or GRMZM5G868168 or GRMZM2G141461 or GRMZM5G868168 or GRMZM2G381739 or GRMZM5G868168 or GRMZM2G414621 or GRMZM5G868168 or ocl5a or GRMZM5G868168 or GRMZM2G151444 or GRMZM5G868168 or GRMZM2G022679 or GRMZM5G868168 or GRMZM2G152057 or GRMZM5G868168 or GRMZM2G064473 or GRMZM5G868168 or GRMZM5G848138 or GRMZM5G868168 or GRMZM2G065073 or GRMZM5G868168 or GRMZM2G169704 or GRMZM2G177142 or GRMZM2G153666 or GRMZM2G177142 or GRMZM2G310758 or GRMZM2G177142 or GRMZM2G069016 or GRMZM2G177142 or GRMZM2G141461 or GRMZM2G177142 or GRMZM2G381739 or GRMZM2G177142 or GRMZM2G414621 or GRMZM2G177142 or ocl5a or GRMZM2G177142 or GRMZM2G151444 or GRMZM2G177142 or GRMZM2G022679 or GRMZM2G177142 or GRMZM2G152057 or GRMZM2G177142 or GRMZM2G064473 or GRMZM2G177142 or GRMZM5G848138 or GRMZM2G177142 or GRMZM2G065073 or GRMZM2G177142 or GRMZM2G169704 or GRMZM2G153666 or GRMZM2G310758 or GRMZM2G153666 or GRMZM2G069016 or GRMZM2G153666 or GRMZM2G141461 or GRMZM2G153666 or GRMZM2G381739 or GRMZM2G153666 or GRMZM2G414621 or GRMZM2G153666 or ocl5a or GRMZM2G153666 or GRMZM2G151444 or GRMZM2G153666 or GRMZM2G022679 or GRMZM2G153666 or GRMZM2G152057 or GRMZM2G153666 or GRMZM2G064473 or GRMZM2G153666 or GRMZM5G848138 or GRMZM2G153666 or GRMZM2G065073 or GRMZM2G153666 or GRMZM2G169704 or GRMZM2G310758 or GRMZM2G069016 or GRMZM2G310758 or GRMZM2G141461 or GRMZM2G310758 or GRMZM2G381739 or GRMZM2G310758 or GRMZM2G414621 or GRMZM2G310758 or ocl5a or GRMZM2G310758 or GRMZM2G151444 or GRMZM2G310758 or GRMZM2G022679 or GRMZM2G310758 or GRMZM2G152057 or GRMZM2G310758 or GRMZM2G064473 or GRMZM2G310758 or GRMZM5G848138 or GRMZM2G310758 or GRMZM2G065073 or GRMZM2G310758 or GRMZM2G169704 or GRMZM2G069016 or GRMZM2G141461 or GRMZM2G069016 or GRMZM2G381739 or GRMZM2G069016 or GRMZM2G414621 or GRMZM2G069016 or ocl5a or GRMZM2G069016 or GRMZM2G151444 or GRMZM2G069016 or GRMZM2G022679 or GRMZM2G069016 or GRMZM2G152057 or GRMZM2G069016 or GRMZM2G064473 or GRMZM2G069016 or GRMZM5G848138 or GRMZM2G069016 or GRMZM2G065073 or GRMZM2G069016 or GRMZM2G169704 or GRMZM2G141461 or GRMZM2G381739 or GRMZM2G141461 or GRMZM2G414621 or GRMZM2G141461 or ocl5a or GRMZM2G141461 or GRMZM2G151444 or GRMZM2G141461 or GRMZM2G022679 or GRMZM2G141461 or GRMZM2G152057 or GRMZM2G141461 or GRMZM2G064473 or GRMZM2G141461 or GRMZM5G848138 or GRMZM2G141461 or GRMZM2G065073 or GRMZM2G141461 or GRMZM2G169704 or GRMZM2G381739 or GRMZM2G414621 or GRMZM2G381739 or ocl5a or GRMZM2G381739 or GRMZM2G151444 or GRMZM2G381739 or GRMZM2G022679 or GRMZM2G381739 or GRMZM2G152057 or GRMZM2G381739 or GRMZM2G064473 or GRMZM2G381739 or GRMZM5G848138 or GRMZM2G381739 or GRMZM2G065073 or GRMZM2G381739 or GRMZM2G169704 or GRMZM2G414621 or ocl5a or GRMZM2G414621 or GRMZM2G151444 or GRMZM2G414621 or GRMZM2G022679 or GRMZM2G414621 or GRMZM2G152057 or GRMZM2G414621 or GRMZM2G064473 or GRMZM2G414621 or GRMZM5G848138 or GRMZM2G414621 or GRMZM2G065073 or GRMZM2G414621 or GRMZM2G169704 or ocl5a or GRMZM2G151444 or ocl5a or GRMZM2G022679 or ocl5a or GRMZM2G152057 or ocl5a or GRMZM2G064473 or ocl5a or GRMZM5G848138 or ocl5a or GRMZM2G065073 or ocl5a or GRMZM2G169704 or GRMZM2G151444 or GRMZM2G022679 or GRMZM2G151444 or GRMZM2G152057 or GRMZM2G151444 or GRMZM2G064473 or GRMZM2G151444 or GRMZM5G848138 or GRMZM2G151444 or GRMZM2G065073 or GRMZM2G151444 or GRMZM2G169704 or GRMZM2G022679 or GRMZM2G152057 or GRMZM2G022679 or GRMZM2G064473 or GRMZM2G022679 or GRMZM5G848138 or GRMZM2G022679 or GRMZM2G065073 or GRMZM2G022679 or GRMZM2G169704 or GRMZM2G152057 or GRMZM2G064473 or GRMZM2G152057 or GRMZM5G848138 or GRMZM2G152057 or GRMZM2G065073 or GRMZM2G152057 or GRMZM2G169704 or GRMZM2G064473 or GRMZM5G848138 or GRMZM2G064473 or GRMZM2G065073 or GRMZM2G064473 or GRMZM2G169704 or GRMZM5G848138 or GRMZM2G065073 or GRMZM5G848138 or GRMZM2G169704 or GRMZM2G065073 or GRMZM2G169704